Cardiolipin Biosynthesis CL(10:0/i-13:0/i-13:0/i-20:0) (PW182576)

Organism: Homo sapiens
Category: Metabolic

Reactions among these elements:
1. Dihydroxyacetone phosphate + NADH => Glycerol 3-phosphate + NAD; catalysed by Glycerol-3-phosphate dehydrogenase [NAD(+)], cytoplasmic (GPD1)
2. Decanoyl-CoA + Glycerol 3-phosphate => Coenzyme A + LysoPA(10:0/0:0); catalysed by Glycerol-3-phosphate acyltransferase (GPAM), glycerol-3-phosphate acyltransferase
3. LysoPA(10:0/0:0) + Isotridecanoyl-CoA => Coenzyme A + PA(10:0/i-13:0); catalysed by 1-Acyl-sn-glycerol-3-phosphate acyltransferase epsilon

Proteins:
Glycerol-3-phosphate dehydrogenase [NAD(+)], cytoplasmic (GPD1, P21695); 1-Acyl-sn-glycerol-3-phosphate acyltransferase epsilon (AGPAT5, Q9NUQ2); Phosphatidate cytidylyltransferase 2 (CDS2, O95674); CDP-diacylglycerol--glycerol-3-phosphate 3-phosphatidyltransferase, mitochondrial (PGS1, Q32NB8); Phosphatidylglycerophosphatase and protein-tyrosine phosphatase 1 (PTPMT1, Q8WUK0); Cardiolipin synthase (CRLS1, Q9UJA2); Glycerol-3-phosphate acyltransferase

Genes in the diagram:
GPAM

Metabolites:
CDP-DG(i-13:0/i-20:0); Coenzyme A; Cytidine monophosphate; Cytidine triphosphate; Decanoyl-CoA; Dihydroxyacetone phosphate; Glycerol 3-phosphate; Hydrogen Ion; Isotridecanoyl-CoA; LysoPA(10:0/0:0); NAD; NADH; PA(10:0/i-13:0); PG(16:0/16:0); Phosphate; Pyrophosphate; Water

Summary:
Cardiolipin (CL) is an important component of the inner mitochondrial membrane where it constitutes about 20% of the total lipid composition. It is essential for the optimal function of numerous enzymes that are involved in mitochondrial energy metabolism (Wikipedia). Cardiolipin biosynthesis occurs mainly in the mitochondria, but there also exists an alternative synthesis route for CDP-diacylglycerol that takes place in the endoplasmic reticulum. This second route may supplement this pathway. All membrane-localized enzymes are coloured dark green in the image. First, dihydroxyacetone phosphate (or glycerone phosphate) from glycolysis is used by the cytosolic enzyme glycerol-3-phosphate dehydrogenase [NAD(+)] to synthesize sn-glycerol 3-phosphate. Second, the mitochondrial outer membrane enzyme glycerol-3-phosphate acyltransferase esterifies an acyl-group to the sn-1 position of sn-glycerol 3-phosphate to form 1-acyl-sn-glycerol 3-phosphate (lysophosphatidic acid or LPA). Third, the enzyme 1-acyl-sn-glycerol-3-phosphate acyltransferase converts LPA into phosphatidic acid (PA or 1,2-diacyl-sn-glycerol 3-phosphate) by esterifying an acyl-group to the sn-2 position of the glycerol backbone. PA is then transferred to the inner mitochondrial membrane to continue cardiolipin synthesis. Fourth, magnesium-dependent phosphatidate cytidylyltransferase catalyzes the conversion of PA into CDP-diacylglycerol. Fifth, CDP-diacylglycerol--glycerol-3-phosphate 3-phosphatidyltransferase synthesizes phosphatidylglycerophosphate (PGP). Sixth, phosphatidylglycerophosphatase and protein-tyrosine phosphatase dephosphorylates PGP to form phosphatidylglycerol (PG). Last, cardiolipin synthase catalyzes the synthesis of cardiolipin by transferring a phosphatidyl group from a second CDP-diacylglycerol to PG. It requires a divalent metal cation cofactor.

References:
PMID 16678169, PMID 21173190, PMID 22409430, PMID 18238778, PMID 16460752